Psychrobacter_sp__S10_bc08__testmultiplegenomes_RAST_fbamodel_SEED_model (TheMEMOLab/SalmonMicrobialGenomeAtlas_SMGA): molybdenum cofactor biosynthesis
Organism: Psychrobacter sp.
5 reactions and 6 genes.
The model file names no subsystems; reactions are grouped by the subsystem or pathway that their identifiers have in BiGG, VMH, KEGG or MetaCyc, so a group may be only a fragment of its pathway.

reaction | equation | compartment | EC | gene rule | PMID
rxn21729_c0: adenylyltransferase and sulfurtransferase MOCS3 | PPi + Carboxyadenylated-MPT-synthases -> ATP + MPT Synthases | cytosol_0 | 2.7.7.80 | Psychrobacter_sp._S10_bc08__testmultiplegenomes.RAST.CDS.2513 | -
rxn24830_c0: thiocarboxylated molybdopterin synthase cyclic pyranopterin monophosphate sulfurtransferase | Molybdopterin + 2 MPT Synthases -> H2O + 8-amino-2,12,12-trihydroxy-4,4a,5a,6,9,10,11,11a,12,12a-decahydro-[1,3,2]dioxaphosphinino[4',5':5,6]pyrano[3,2-g]pteridine 2-oxide + 2 Thiocarboxylated-MPT-synthases | cytosol_0 | 2.8.1.12 | Psychrobacter_sp._S10_bc08__testmultiplegenomes.RAST.CDS.2862 | -
rxn45996_c0 | H2O + (8S)-3',8-cyclo-7,8-dihydroguanosine 5'-triphosphate <-> PPi + 8-amino-2,12,12-trihydroxy-4,4a,5a,6,9,10,11,11a,12,12a-decahydro-[1,3,2]dioxaphosphinino[4',5':5,6]pyrano[3,2-g]pteridine 2-oxide | cytosol_0 | 4.6.1.17 | Psychrobacter_sp._S10_bc08__testmultiplegenomes.RAST.CDS.2864 | -
rxn45425_c0 | S-Adenosyl-L-methionine + GTP + A(H2) <-> L-Methionine + H+ + 5'-Deoxyadenosine + an oxidized electron carrier + (8S)-3',8-cyclo-7,8-dihydroguanosine 5'-triphosphate | cytosol_0 | 4.1.99.22 | Psychrobacter_sp._S10_bc08__testmultiplegenomes.RAST.CDS.2867 | -
rxn16583_c0: adenylyl molybdopterin molybdate molybdate transferase AMP forming | H+ + Molybdate + 5'-O-{[({[(5aR,8R,9aR)-2-amino-4-oxo-6-sulfanyl-7-sulfido-3,5,5a,8,9a,10-hexahydro-4H-pyrano[3,2-g]pteridin-8-yl]methoxy}phosphinato)oxy]phosphinato}adenosine -> H2O + AMP + Mo-molybdopterin | cytosol_0 | 2.10.1.1 | Psychrobacter_sp._S10_bc08__testmultiplegenomes.RAST.CDS.1 or Psychrobacter_sp._S10_bc08__testmultiplegenomes.RAST.CDS.2868 | -

Genes: Psychrobacter_sp._S10_bc08__testmultiplegenomes.RAST.CDS.2513, Psychrobacter_sp._S10_bc08__testmultiplegenomes.RAST.CDS.2867, Psychrobacter_sp._S10_bc08__testmultiplegenomes.RAST.CDS.2864, Psychrobacter_sp._S10_bc08__testmultiplegenomes.RAST.CDS.1, Psychrobacter_sp._S10_bc08__testmultiplegenomes.RAST.CDS.2868, Psychrobacter_sp._S10_bc08__testmultiplegenomes.RAST.CDS.2862